Microbial metabolism in diverse environments - Polynucleobacter yangtzensis (part 2 of 2)
KEGG pathway pyt01120
Organism: Polynucleobacter yangtzensis (Prokaryotes > Bacteria > Betaproteobacteria > Polynucleobacter)
The steps and any description are KEGG's general ones. This genome's genes are matched to them by orthology.

[Further reactions]
* Glycolate <=> Glyoxylate. Glycolate + Acceptor <=> Glyoxylate + Reduced acceptor (R00476, EC 1.1.99.14). Catalysed by glycolate dehydrogenase FAD-linked subunit: glcD; glycolate dehydrogenase FAD-binding subunit: glcE; glycolate dehydrogenase iron-sulfur subunit: glcF.
* (S)-Malate <=> Glyoxylate. (S)-Malate + CoA <=> Acetyl-CoA + H2O + Glyoxylate (R00472, EC 2.3.3.9). Catalysed by malate synthase: glcB (PKF023_07420).
* Pyruvate <=> Phosphoenolpyruvate. ATP + Pyruvate <=> ADP + Phosphoenolpyruvate (R00200, EC 2.7.1.40). Catalysed by pyruvate kinase: pyk (PKF023_16600).
* Pyruvate <=> Acetyl-CoA. Pyruvate + CoA + NAD+ <=> Acetyl-CoA + CO2 + NADH + H+ (R00209, EC 1.2.1.104). Catalysed by pyruvate dehydrogenase E1 component: aceE (PKF023_07720); dihydrolipoyl dehydrogenase: lpd (PKF023_07740), odhL (PKF023_08720); pyruvate dehydrogenase E2 component (dihydrolipoyllysine-residue acetyltransferase): pdhB (PKF023_07730).
* Succinate semialdehyde <=> Succinate. Succinate semialdehyde + NAD+ + H2O <=> Succinate + NADH + H+ (R00713, EC 1.2.1.16). Catalysed by succinate-semialdehyde dehydrogenase / glutarate-semialdehyde dehydrogenase: gabD.
* Succinate semialdehyde <=> Succinate. Succinate semialdehyde + NADP+ + H2O <=> Succinate + NADPH + H+ (R00714, EC 1.2.1.16, 1.2.1.79). Catalysed by succinate-semialdehyde dehydrogenase / glutarate-semialdehyde dehydrogenase: gabD.
* (S)-3-Hydroxybutanoyl-CoA <=> Acetoacetyl-CoA. (S)-3-Hydroxybutanoyl-CoA + NADP+ <=> Acetoacetyl-CoA + NADPH + H+ (R01976, EC 1.1.1.157). Catalysed by 3-hydroxybutyryl-CoA dehydrogenase: hbdA, PKF023_14660.
* Oxaloacetate <=> Phosphoenolpyruvate. GTP + Oxaloacetate <=> GDP + Phosphoenolpyruvate + CO2 (R00431, EC 4.1.1.32). Catalysed by phosphoenolpyruvate carboxykinase (GTP): pckG (PKF023_19130).
* Oxaloacetate <=> Phosphoenolpyruvate. ITP + Oxaloacetate <=> IDP + Phosphoenolpyruvate + CO2 (R00726, EC 4.1.1.32). Catalysed by phosphoenolpyruvate carboxykinase (GTP): pckG.
* Adipyl-CoA <=> 5-Carboxy-2-pentenoyl-CoA. Adipyl-CoA + FAD <=> 5-Carboxy-2-pentenoyl-CoA + FADH2 (R06943, EC 1.3.99.-). Catalysed by acyl-CoA dehydrogenase: PKF023_13370.
* L-Glutamate <=> L-Glutamine. 2 L-Glutamate + NADP+ <=> L-Glutamine + 2-Oxoglutarate + NADPH + H+ (R00114, EC 1.4.1.13). Catalysed by glutamate synthase (NADPH) large chain: gltB; glutamate synthase (NADPH) small chain: gltD.
* L-Glutamate <=> 2-Oxoglutarate. L-Glutamate + NAD+ + H2O <=> 2-Oxoglutarate + Ammonia + NADH + H+ (R00243, EC 1.4.1.3). Catalysed by glutamate dehydrogenase (NAD(P)+): PKF023_13330.
* 2-Oxoglutarate <=> Succinyl-CoA. 2-Oxoglutarate + CoA + NAD+ <=> Succinyl-CoA + CO2 + NADH + H+ (R08549, EC 1.2.1.105). Catalysed by 2-oxoglutarate dehydrogenase E1 component: sucA (PKF023_08700); dihydrolipoyl dehydrogenase: lpd, odhL; 2-oxoglutarate dehydrogenase E2 component (dihydrolipoamide succinyltransferase): sucB (PKF023_08710).
* L-Glutamate <=> L-Glutamyl-tRNA(Glu). tRNA(Glu) + L-Glutamate + ATP <=> L-Glutamyl-tRNA(Glu) + Diphosphate + AMP (R05578, EC 6.1.1.17). Catalysed by glutamyl-tRNA synthetase: gltX (PKF023_09810).
* L-Glutamyl-tRNA(Glu) <=> (S)-4-Amino-5-oxopentanoate. L-Glutamyl-tRNA(Glu) + NADPH + H+ <=> (S)-4-Amino-5-oxopentanoate + tRNA(Glu) + NADP+ (R04109, EC 1.2.1.70). Catalysed by glutamyl-tRNA reductase: hemA (PKF023_01420).
* (S)-4-Amino-5-oxopentanoate <=> 5-Aminolevulinate. 5-Aminolevulinate <=> (S)-4-Amino-5-oxopentanoate (R02272, EC 5.4.3.8). Catalysed by glutamate-1-semialdehyde 2,1-aminomutase: hemL (PKF023_02480).
* 5-Aminolevulinate <=> Porphobilinogen. 2 5-Aminolevulinate <=> Porphobilinogen + 2 H2O (R00036, EC 4.2.1.24). Catalysed by porphobilinogen synthase: hemB (PKF023_00790).
* Porphobilinogen <=> Hydroxymethylbilane. 4 Porphobilinogen + H2O <=> Hydroxymethylbilane + 4 Ammonia (R00084, EC 2.5.1.61). Catalysed by hydroxymethylbilane synthase: hemC (PKF023_12690).
* Uroporphyrinogen III <=> Precorrin 2. 2 S-Adenosyl-L-methionine + Uroporphyrinogen III <=> 2 S-Adenosyl-L-homocysteine + Precorrin 2 (R03194, EC 2.1.1.107). Catalysed by uroporphyrin-III C-methyltransferase: PKF023_03760.
* Isocitrate <=> Glyoxylate. Isocitrate <=> Succinate + Glyoxylate (R00479, EC 4.1.3.1). Catalysed by isocitrate/methylisocitrate lyase: aceA (PKF023_04950).
* D-Ribose 5-phosphate <=> 5-Phospho-alpha-D-ribose 1-diphosphate. ATP + D-Ribose 5-phosphate <=> AMP + 5-Phospho-alpha-D-ribose 1-diphosphate (R01049, EC 2.7.6.1). Catalysed by ribose-phosphate pyrophosphokinase: prs (PKF023_17740).
* L-Serine <=> O-Acetyl-L-serine. L-Serine + Acetyl-CoA <=> O-Acetyl-L-serine + CoA (R00586, EC 2.3.1.30). Catalysed by serine O-acetyltransferase: cysE (PKF023_08820).
* L-Serine <=> 5,10-Methylenetetrahydromethanopterin. L-Serine + 5,6,7,8-Tetrahydromethanopterin <=> 5,10-Methylenetetrahydromethanopterin + Glycine + H2O (R09099, EC 2.1.2.1). Catalysed by glycine hydroxymethyltransferase: glyA1.
* 2-Phospho-D-glycerate <=> 3-Phospho-D-glycerate (R01518, EC 5.4.2.11). Catalysed by 2,3-bisphosphoglycerate-dependent phosphoglycerate mutase: gpmA (PKF023_18020); 2,3-bisphosphoglycerate-dependent phosphoglycerate mutase: gpmB (PKF023_18950).
* alpha-D-Glucose 6-phosphate <=> beta-D-Fructose 6-phosphate (R02740, EC 5.3.1.9). Catalysed by glucose-6-phosphate isomerase: pgi1.
* 4-Maleylacetoacetate <=> 4-Fumarylacetoacetate (R03181, EC 5.2.1.2). Catalysed by maleylacetoacetate isomerase: PKF023_17040.
* 3-Fumarylpyruvate <=> Fumarate + Pyruvate. 3-Fumarylpyruvate + H2O <=> Fumarate + Pyruvate (R01085, EC 3.7.1.20). Catalysed by fumarylpyruvate hydrolase: PKF023_06900, PKF023_16950.
* Formate <=> CO2. Formate + NAD+ <=> H+ + CO2 + NADH (R00519, EC 1.17.1.9). Catalysed by formate dehydrogenase major subunit: fdhA (PKF023_06150), PKF023_10990; formate dehydrogenase iron-sulfur subunit: fdhB (PKF023_06160); formate dehydrogenase subunit gamma: fdhC (PKF023_06180); formate dehydrogenase beta subunit: PKF023_11000.
* D-Gluconic acid <=> 2-Keto-D-gluconic acid. D-Gluconic acid + NADP+ <=> 2-Keto-D-gluconic acid + NADPH + H+ (R01739, EC 1.1.1.215). Catalysed by glyoxylate/hydroxypyruvate/2-ketogluconate reductase: PKF023_04320.
* L-Aspartate 4-semialdehyde <=> (2S,4S)-4-Hydroxy-2,3,4,5-tetrahydrodipicolinate. L-Aspartate 4-semialdehyde + Pyruvate <=> (2S,4S)-4-Hydroxy-2,3,4,5-tetrahydrodipicolinate + H2O (R10147, EC 4.3.3.7). Catalysed by 4-hydroxy-tetrahydrodipicolinate synthase: dapA (PKF023_08770).
* 3-Hydroxypimeloyl-CoA <=> 3-Oxopimeloyl-CoA. 3-Hydroxypimeloyl-CoA + NAD+ <=> 3-Oxopimeloyl-CoA + NADH + H+ (R05305, EC 1.1.1.35). Catalysed by 3-hydroxyacyl-CoA dehydrogenase: PKF023_09110.
* 3-Oxopimeloyl-CoA <=> Glutaryl-CoA. 3-Oxopimeloyl-CoA + CoA <=> Glutaryl-CoA + Acetyl-CoA (R05586, EC 2.3.1.16). Catalysed by acetyl-CoA acyltransferase: PKF023_09100.
* Sulfite <=> Sulfate. Sulfite + Quinone + H2O <=> Sulfate + Hydroquinone (R11487, EC 1.8.5.6). Catalysed by sulfite dehydrogenase (quinone) subunit SoeA: PKF023_05230; sulfite dehydrogenase (quinone) subunit SoeB: PKF023_05220; sulfite dehydrogenase (quinone) subunit SoeC: PKF023_05210.
* O-Succinyl-L-homoserine + Hydrogen sulfide <=> L-Homocysteine + Succinate (R01288, EC 2.5.1.-). Catalysed by O-succinylhomoserine sulfhydrylase: metZ (PKF023_08170).
* Thiosulfate <=> Sulfite. Thiosulfate + Cyanide ion <=> Sulfite + Thiocyanate (R01931, EC 2.8.1.1). Catalysed by thiosulfate/3-mercaptopyruvate sulfurtransferase: thtR (PKF023_07130), PKF023_08260, PKF023_15570.
* D-Glucose 1-phosphate <=> UDP-glucose. UTP + D-Glucose 1-phosphate <=> Diphosphate + UDP-glucose (R00289, EC 2.7.7.9). Catalysed by UTP--glucose-1-phosphate uridylyltransferase: galU-1 (PKF023_15670).
* UDP-glucose <=> UDP-glucuronate. UDP-glucose + H2O + 2 NAD+ <=> UDP-glucuronate + 2 NADH + 2 H+ (R00286, EC 1.1.1.22). Catalysed by UDPglucose 6-dehydrogenase: udg2 (PKF023_14330).
* O-Phospho-L-serine <=> L-Serine. O-Phospho-L-serine + H2O <=> L-Serine + Orthophosphate (R00582, EC 3.1.3.3). Catalysed by phosphoserine phosphatase: PKF023_09620.
* D-Fructose 1-phosphate <=> Glycerone phosphate. D-Fructose 1-phosphate <=> Glycerone phosphate + D-Glyceraldehyde (R02568, EC 4.1.2.13). Catalysed by fructose-bisphosphate aldolase, class II: cbbA.
* D-Glucose 1-phosphate <=> alpha-D-Glucose 6-phosphate (R00959, EC 5.4.2.2). Catalysed by phosphomannomutase / phosphoglucomutase: pgm (PKF023_10920).
* Pyridoxamine <=> Pyridoxal. Pyridoxamine + H2O + Oxygen <=> Pyridoxal + Ammonia + Hydrogen peroxide (R01710, EC 1.4.3.5). Catalysed by pyridoxamine 5'-phosphate oxidase: pdxH (PKF023_12620).
* Pyridoxine <=> Pyridoxal. Pyridoxine + Oxygen <=> Pyridoxal + Hydrogen peroxide (R01711, EC 1.4.3.5). Catalysed by pyridoxamine 5'-phosphate oxidase: pdxH.
* L-Homoserine <=> O-Phospho-L-homoserine. ATP + L-Homoserine <=> ADP + O-Phospho-L-homoserine (R01771, EC 2.7.1.39). Catalysed by homoserine kinase type II: thrB (PKF023_15630).
* O-Phospho-L-homoserine <=> L-Threonine. O-Phospho-L-homoserine + H2O <=> L-Threonine + Orthophosphate (R01466, EC 4.2.3.1). Catalysed by threonine synthase: thrC (PKF023_04870).
* L-Homoserine <=> L-Aspartate 4-semialdehyde. L-Homoserine + NAD+ <=> L-Aspartate 4-semialdehyde + NADH + H+ (R01773, EC 1.1.1.3). Catalysed by homoserine dehydrogenase: hom (PKF023_04860).
* L-Homoserine <=> L-Aspartate 4-semialdehyde. L-Homoserine + NADP+ <=> L-Aspartate 4-semialdehyde + NADPH + H+ (R01775, EC 1.1.1.3). Catalysed by homoserine dehydrogenase: hom.
* L-Homoserine <=> O-Succinyl-L-homoserine. Succinyl-CoA + L-Homoserine <=> CoA + O-Succinyl-L-homoserine (R01777, EC 2.3.1.46). Catalysed by homoserine O-acetyltransferase/O-succinyltransferase: metX (PKF023_18640).
* N-Succinyl-LL-2,6-diaminoheptanedioate <=> LL-2,6-Diaminoheptanedioate. N-Succinyl-LL-2,6-diaminoheptanedioate + H2O <=> Succinate + LL-2,6-Diaminoheptanedioate (R02734, EC 3.5.1.18). Catalysed by succinyl-diaminopimelate desuccinylase: dapE (PKF023_05550).
* LL-2,6-Diaminoheptanedioate <=> meso-2,6-Diaminoheptanedioate (R02735, EC 5.1.1.7). Catalysed by diaminopimelate epimerase: dapF (PKF023_18590).
* meso-2,6-Diaminoheptanedioate <=> L-Lysine. meso-2,6-Diaminoheptanedioate <=> L-Lysine + CO2 (R00451, EC 4.1.1.20). Catalysed by diaminopimelate decarboxylase: lysA (PKF023_00820).
* 2-Carboxy-2,5-dihydro-5-oxofuran-2-acetate <=> 2-Oxo-2,3-dihydrofuran-5-acetate. 2-Carboxy-2,5-dihydro-5-oxofuran-2-acetate <=> 2-Oxo-2,3-dihydrofuran-5-acetate + CO2 (R03470, EC 4.1.1.44). Catalysed by 4-carboxymuconolactone decarboxylase: pcaC (PKF023_13700).
* 3-Hydroxy-3-(4-methylpent-3-en-1-yl)glutaryl-CoA <=> 7-Methyl-3-oxo-6-octenoyl-CoA. 3-Hydroxy-3-(4-methylpent-3-en-1-yl)glutaryl-CoA <=> 7-Methyl-3-oxo-6-octenoyl-CoA + Acetate (R08090, EC 4.1.3.4). Catalysed by hydroxymethylglutaryl-CoA lyase: PKF023_13810.
* 7-Methyl-3-oxo-6-octenoyl-CoA <=> 5-Methylhex-4-enoyl-CoA + Acetyl-CoA. 7-Methyl-3-oxo-6-octenoyl-CoA + CoA <=> 5-Methylhex-4-enoyl-CoA + Acetyl-CoA (R08091, EC 2.3.1.16). Catalysed by acetyl-CoA acyltransferase: PKF023_09100.
* (2E)-5-Methylhexa-2,4-dienoyl-CoA <=> 3-Hydroxy-5-methylhex-4-enoyl-CoA. (2E)-5-Methylhexa-2,4-dienoyl-CoA + H2O <=> 3-Hydroxy-5-methylhex-4-enoyl-CoA (R08093, EC 4.2.1.17). Catalysed by enoyl-CoA hydratase: PKF023_01570.
* 5-Methyl-3-oxo-4-hexenoyl-CoA <=> 3-Methylcrotonyl-CoA. 5-Methyl-3-oxo-4-hexenoyl-CoA + CoA <=> 3-Methylcrotonyl-CoA + Acetyl-CoA (R08095, EC 2.3.1.16). Catalysed by acetyl-CoA acyltransferase: PKF023_09100.
* O-Phospho-L-serine <=> 3-Phosphonooxypyruvate. O-Phospho-L-serine + 2-Oxoglutarate <=> 3-Phosphonooxypyruvate + L-Glutamate (R04173, EC 2.6.1.52). Catalysed by phosphoserine aminotransferase: serC-1 (PKF023_14420).
* 2,3,4,5-Tetrahydrodipicolinate <=> (2S,4S)-4-Hydroxy-2,3,4,5-tetrahydrodipicolinate. 2,3,4,5-Tetrahydrodipicolinate + NAD+ + H2O <=> (2S,4S)-4-Hydroxy-2,3,4,5-tetrahydrodipicolinate + NADH + H+ (R04198, EC 1.17.1.8). Catalysed by 4-hydroxy-tetrahydrodipicolinate reductase: dapB (PKF023_02400).
* 2,3,4,5-Tetrahydrodipicolinate <=> (2S,4S)-4-Hydroxy-2,3,4,5-tetrahydrodipicolinate. 2,3,4,5-Tetrahydrodipicolinate + NADP+ + H2O <=> (2S,4S)-4-Hydroxy-2,3,4,5-tetrahydrodipicolinate + NADPH + H+ (R04199, EC 1.17.1.8). Catalysed by 4-hydroxy-tetrahydrodipicolinate reductase: dapB.
* Protoanemonin <=> cis-Acetylacrylate. Protoanemonin + H2O <=> cis-Acetylacrylate (R05510, EC 3.1.1.45). Catalysed by carboxymethylenebutenolidase: PKF023_07460, PKF023_15600.
* 2,3,4,5-Tetrahydrodipicolinate <=> N-Succinyl-2-L-amino-6-oxoheptanedioate. Succinyl-CoA + 2,3,4,5-Tetrahydrodipicolinate + H2O <=> CoA + N-Succinyl-2-L-amino-6-oxoheptanedioate (R04365, EC 2.3.1.117). Catalysed by 2,3,4,5-tetrahydropyridine-2,6-dicarboxylate N-succinyltransferase: dapD (PKF023_05560).
* N-Succinyl-LL-2,6-diaminoheptanedioate <=> N-Succinyl-2-L-amino-6-oxoheptanedioate. N-Succinyl-LL-2,6-diaminoheptanedioate + 2-Oxoglutarate <=> N-Succinyl-2-L-amino-6-oxoheptanedioate + L-Glutamate (R04475, EC 2.6.1.17). Catalysed by acetylornithine/N-succinyldiaminopimelate aminotransferase: argD (PKF023_15750).
* cis-4-Carboxymethylenebut-2-en-4-olide <=> 2-Maleylacetate. cis-4-Carboxymethylenebut-2-en-4-olide + H2O <=> 2-Maleylacetate (R03893, EC 3.1.1.45). Catalysed by carboxymethylenebutenolidase: PKF023_07460, PKF023_15600.
* Chloroacetic acid <=> Glycolate. Chloroacetic acid + H2O <=> Glycolate + Hydrochloric acid (R05287, EC 3.8.1.2, 3.8.1.3). Catalysed by 2-haloacid dehalogenase: dheII (PKF023_18990); haloacetate dehalogenase: PKF023_10090.
* Benzoylacetyl-CoA <=> Benzoyl-CoA. Benzoylacetyl-CoA + CoA <=> Benzoyl-CoA + Acetyl-CoA (R05506, EC 2.3.1.16). Catalysed by acetyl-CoA acyltransferase: PKF023_09100.
* cis-2-Chloro-4-carboxymethylenebut-2-en-1,4-olide <=> 2-Chloromaleylacetate. cis-2-Chloro-4-carboxymethylenebut-2-en-1,4-olide + H2O <=> 2-Chloromaleylacetate (R05511, EC 3.1.1.45). Catalysed by carboxymethylenebutenolidase: PKF023_07460, PKF023_15600.
* trans-4-Carboxymethylenebut-2-en-4-olide <=> 2-Maleylacetate. trans-4-Carboxymethylenebut-2-en-4-olide + H2O <=> 2-Maleylacetate (R06838, EC 3.1.1.45). Catalysed by carboxymethylenebutenolidase: PKF023_07460, PKF023_15600.
* 2,5-Dichloro-carboxymethylenebut-2-en-4-olide <=> 2,5-Dichloro-4-oxohex-2-enedioate. 2,5-Dichloro-carboxymethylenebut-2-en-4-olide + H2O <=> 2,5-Dichloro-4-oxohex-2-enedioate (R06835, EC 3.1.1.45). Catalysed by carboxymethylenebutenolidase: PKF023_07460, PKF023_15600.
* Trinitrotoluene <=> 4-Hydroxylamino-2,6-dinitrotoluene. Trinitrotoluene + 2 NADPH + 2 H+ <=> 4-Hydroxylamino-2,6-dinitrotoluene + 2 NADP+ + H2O (R08014, EC 1.-.-.-). Catalysed by N-ethylmaleimide reductase: nerA (PKF023_06470).
* Trinitrotoluene <=> 4-Hydroxylamino-2,6-dinitrotoluene. Trinitrotoluene + 2 NADH + 2 H+ <=> 4-Hydroxylamino-2,6-dinitrotoluene + 2 NAD+ + H2O (R08017, EC 1.-.-.-). Catalysed by N-ethylmaleimide reductase: nerA.
* Trinitrotoluene <=> 2-Hydroxylamino-4,6-dinitrotoluene. Trinitrotoluene + 2 NADH + 2 H+ <=> 2-Hydroxylamino-4,6-dinitrotoluene + 2 NAD+ + H2O (R08042, EC 1.-.-.-). Catalysed by N-ethylmaleimide reductase: nerA.
* 5-Fluoromuconolactone <=> 2-Maleylacetate. 5-Fluoromuconolactone + H2O <=> 2-Maleylacetate + Hydrofluoric acid (R08120, EC 3.1.1.45). Catalysed by carboxymethylenebutenolidase: PKF023_07460, PKF023_15600.
* 4-Fluoromuconolactone <=> 2-Maleylacetate. 4-Fluoromuconolactone + H2O <=> 2-Maleylacetate + Hydrofluoric acid (R08121, EC 3.1.1.45). Catalysed by carboxymethylenebutenolidase: PKF023_07460, PKF023_15600.
* 2,3,5-Trichlorodienelactone <=> 2,3,5-Trichloromaleylacetate. 2,3,5-Trichlorodienelactone + H2O <=> 2,3,5-Trichloromaleylacetate (R09136, EC 3.1.1.45). Catalysed by carboxymethylenebutenolidase: PKF023_07460, PKF023_15600.
* 3-Chloro-2-methyldienelactone <=> 3-Chloro-2-methylmaleylacetate. 3-Chloro-2-methyldienelactone + H2O <=> 3-Chloro-2-methylmaleylacetate (R09220, EC 3.1.1.45). Catalysed by carboxymethylenebutenolidase: PKF023_07460, PKF023_15600.
* 2-Chloro-5-methyl-cis-dienelactone <=> 2-Chloro-5-methylmaleylacetate. 2-Chloro-5-methyl-cis-dienelactone + H2O <=> 2-Chloro-5-methylmaleylacetate (R09222, EC 3.1.1.45). Catalysed by carboxymethylenebutenolidase: PKF023_07460, PKF023_15600.
* 3-Hydroxyaminophenol <=> Aminohydroquinone (R06988, EC 5.4.4.3). Catalysed by 3-(hydroxyamino)phenol mutase: glnA (PKF023_07630).
* 3-Hydroxyaminophenol <=> 4-Aminocatechol (R09284, EC 5.4.4.3). Catalysed by 3-(hydroxyamino)phenol mutase: glnA.
* Oxamate <=> Ammonia + Oxalate. Oxamate + H2O <=> Oxalate + Ammonia (R11617, EC 3.5.1.126). Catalysed by oxamate amidohydrolase: PKF023_17020.
* 3,24-Dioxocholest-4-en-26-oyl-CoA <=> 3-Oxochol-4-en-24-oyl-CoA. 3,24-Dioxocholest-4-en-26-oyl-CoA + CoA <=> 3-Oxochol-4-en-24-oyl-CoA + Propanoyl-CoA (R13467, EC 2.3.1.16). Catalysed by acetyl-CoA acyltransferase: PKF023_09100.
* 3,22-Dioxochol-4-en-24-oyl-CoA <=> 3-Oxopregnene-20-carboxyl-CoA. 3,22-Dioxochol-4-en-24-oyl-CoA + CoA <=> 3-Oxopregnene-20-carboxyl-CoA + Acetyl-CoA (R13471, EC 2.3.1.16). Catalysed by acetyl-CoA acyltransferase: PKF023_09100.
* 3-[(3aS,4S,5R,7aS)-5-Hydroxy-7a-methyl-1-oxooctahydro-1H-inden-4-yl]-3-oxopropanoyl-CoA <=> (3aS,4S,5R,7aS)-5-Hydroxy-7a-methyl-1-oxooctahydro-1H-indene-4-carboxyl-CoA + Acetyl-CoA. 3-[(3aS,4S,5R,7aS)-5-Hydroxy-7a-methyl-1-oxooctahydro-1H-inden-4-yl]-3-oxopropanoyl-CoA + CoA <=> (3aS,4S,5R,7aS)-5-Hydroxy-7a-methyl-1-oxooctahydro-1H-indene-4-carboxyl-CoA + Acetyl-CoA (R13479, EC 2.3.1.16). Catalysed by acetyl-CoA acyltransferase: PKF023_09100.
* 9-Carboxy-6-methyl-3,7-dioxononanoyl-CoA <=> 7-Carboxy-4-methyl-5-oxoheptanoyl-CoA. 9-Carboxy-6-methyl-3,7-dioxononanoyl-CoA + CoA <=> 7-Carboxy-4-methyl-5-oxoheptanoyl-CoA + Acetyl-CoA (R13483, EC 2.3.1.16). Catalysed by acetyl-CoA acyltransferase: PKF023_09100.

[Other genes on the map]
* fdx (PKF023_05090): (2Fe-2S) ferredoxin [K04755]

[Modules complete in this genome]
* Pentose phosphate pathway, non-oxidative phase, fructose-6P => ribose-5P (M00007)
* Sulfur oxidation, SOX system, thiosulfate => sulfate (M00595)

[Related pathways]
* Glycolysis / Gluconeogenesis; Citrate cycle (TCA cycle); Pentose phosphate pathway; Fructose and mannose metabolism; Ascorbate and aldarate metabolism; Purine metabolism; Glycine, serine and threonine metabolism; Lysine biosynthesis; Lysine degradation; Tyrosine metabolism; Phenylalanine metabolism; Chlorocyclohexane and chlorobenzene degradation; Benzoate degradation; Fluorobenzoate degradation; Inositol phosphate metabolism; Pyruvate metabolism; Toluene degradation; Chloroalkane and chloroalkene degradation; Aminobenzoate degradation; Glyoxylate and dicarboxylate metabolism; Nitrotoluene degradation; Methane metabolism; Carbon fixation by Calvin cycle; Other carbon fixation pathways; Vitamin B6 metabolism; Nicotinate and nicotinamide metabolism; Pinene, camphor and geraniol degradation; Nitrogen metabolism; Sulfur metabolism; Caprolactam degradation
